Generated by homology with MetaCyc database (JunGeng/Microbiota-D3): purine deoxyribonucleosides degradation II
Organism: Blautia hansenii DSM 20583
3 reactions and 2 genes.

reaction | equation | compartment | EC | gene rule | PMID
deoxyguanosine phosphorylase | 2'-deoxyguanosine + phosphate ⇌ 2-deoxy-alpha-D-ribose 1-phosphate + guanine | system | 2.4.2.1 | CGC63_RS13960 [WP_009246661.1] | -
deoxyinosine phosphorylase | 2'-deoxyinosine + phosphate ⇌ 2-deoxy-alpha-D-ribose 1-phosphate + hypoxanthine | system | 2.4.2.1 | CGC63_RS13960 [WP_009246661.1] | -
deoxyadenosine deaminase | 2'-deoxyadenosine + H+ + H2O → ammonium + 2'-deoxyinosine | system | 3.5.4.4 | add [WP_004220517.1] | -

Genes: CGC63_RS13960, add